AGORA2 Staphylococcus aureus M1255: Heme synthesis
Organism: Staphylococcus aureus M1255
10 reactions and 10 genes.

1. glutamate-1-semialdehyde aminotransferase, EC 5.4.3.8
   L-Glutamate 1-semialdehyde <-> 5-Amino-4-oxopentanoate  (cytosol)
   Genes: U7G_RS12055 or U7G_RS13290

2. Porphobilinogen Synthase, EC 4.2.1.24
   2 5-Amino-4-oxopentanoate -> 2 H2O + H+ + Porphobilinogen  (cytosol)
   Genes: U7G_RS12060

3. Hydroxymethylbilane Synthase, EC 2.5.1.61, 4.3.1.8
   H2O + 4 Porphobilinogen -> Hydroxymethylbilane + 4 Ammonium  (cytosol)
   Genes: U7G_RS12070

4. Uroporphyrinogen-Iii Synthase, EC 4.2.1.75
   Hydroxymethylbilane -> H2O + Uroporphyrinogen III  (cytosol)
   Genes: U7G_RS12065

5. Uroporphyrinogen Decarboxylase (Uroporphyrinogen Iii), EC 4.1.1.37
   4 H+ + Uroporphyrinogen III -> 4 CO2 + Coproporphyrinogen III  (cytosol)
   Genes: U7G_RS12985

6. Coproporphyrinogen Oxidase (O2 Required), EC 1.3.3.3
   Coproporphyrinogen III + 2 H+ + O2 -> 2 CO2 + 2 H2O + Protoporphyrinogen IX  (cytosol)
   Genes: U7G_RS11610

7. protoporphyrin hydrolase, EC 1.3.3.4
   3 O2 + 2 Protoporphyrinogen IX -> 6 H2O + 2 Protoporphyrin  (cytosol)
   Genes: U7G_RS12975

8. Ferrochelatase, Cytosol
   Fe2+ + Protoporphyrin -> 2 H+ + Protoheme  (cytosol)
   Genes: U7G_RS12980

9. Heme O synthase, EC 2.5.1.-
   Farnesyl diphosphate + H2O + Protoheme -> Heme O + Diphosphate  (cytosol)
   Genes: U7G_RS08440

10. uroporphyrinogen decarboxylase (uroporphyrinogen I), EC 4.1.1.37
   UroporphyrinogenI + 4 H+ -> 4 CO2 + Coproporphyrinogen I  (cytosol)
   Genes: U7G_RS12985